KBase model GCF_000014745.1: Streptomycin biosynthesis
Organism: Maricaulis maris MCS10
7 reactions and 8 genes.
The model file names no subsystems; reactions are grouped by the subsystem or pathway that their identifiers have in BiGG, VMH, KEGG or MetaCyc, so a group may be only a fragment of its pathway.

1. dTTP:alpha-D-glucose-1-phosphate thymidylyltransferase (rxn01675_c0), EC 2.7.7.24
   Glucose-1-phosphate + TTP <=> PPi + dTDPglucose  (cytosol)
   Genes: MMAR10_RS12725
   KEGG R02328

2. dTDPglucose 4,6-hydro-lyase (rxn01997_c0), EC 4.2.1.46
   dTDPglucose => H2O + dTDP-4-oxo-6-deoxy-D-glucose  (cytosol)
   Genes: MMAR10_RS12715
   KEGG R06513

3. dTDP-4-dehydro-6-deoxy-D-glucose 3,5-epimerase (rxn02000_c0), EC 5.1.3.13
   dTDP-4-oxo-6-deoxy-D-glucose <=> dTDP-4-oxo-L-rhamnose  (cytosol)
   Genes: MMAR10_RS12720
   KEGG R06514

4. dTDP-6-deoxy-L-mannose:NADP+ 4-oxidoreductase (rxn02003_c0), EC 1.1.1.133
   NADP + dTDP-rhamnose <=> NADPH + H+ + dTDP-4-oxo-L-rhamnose  (cytosol)
   Genes: MMAR10_RS12710
   KEGG R02777

5. 1D-myo-Inositol 3-phosphate phosphohydrolase (rxn00883_c0), EC 3.1.3.25
   H2O + Inositol 3-phosphate => Phosphate + L-Inositol  (cytosol)
   Genes: MMAR10_RS13365
   KEGG R01187

6. myo-Inositol:NAD+ 2-oxidoreductase (rxn00879_c0), EC 1.1.1.18
   NAD + L-Inositol <=> NADH + H+ + 2-Inosose  (cytosol)
   Genes: MMAR10_RS15150 and MMAR10_RS05090
   KEGG R01183

7. ATP:D-glucose 6-phosphotransferase (rxn00216_c0), EC 2.7.1.1, 2.7.1.2
   ATP + D-Glucose <=> ADP + H+ + D-glucose-6-phosphate  (cytosol)
   Genes: MMAR10_RS13785
   KEGG R00299